# Cardiolipin Biosynthesis CL(18:1(9Z)/18:1(9Z)/18:1(11Z)/20:1(11Z)) (SMP0081532, PW082548)

Organism: Arabidopsis thaliana
Category: Metabolite Pathway / Metabolic

## Summary
Cardiolipin (CL) is an important component of the inner mitochondrial membrane, and it is essential for the optimal function of numerous enzymes that are involved in mitochondrial energy metabolism (Wikipedia). Cardiolipin biosynthesis occurs mainly in the mitochondria. All membrane-localized enzymes are coloured dark green in the image. First, dihydroxyacetone phosphate (or glycerone phosphate) from glycolysis is used by the chloroplastic enzyme glycerol-3-phosphate dehydrogenase [NAD(+)] to synthesize sn-glycerol 3-phosphate. Second, the mitochondrial enzyme glycerol-3-phosphate acyltransferase esterifies an acyl-group to the sn-1 position of sn-glycerol 3-phosphate to form 1-acyl-sn-glycerol 3-phosphate (lysophosphatidic acid or LPA). Third, the enzyme 1-acyl-sn-glycerol-3-phosphate acyltransferase converts LPA into phosphatidic acid (PA or 1,2-diacyl-sn-glycerol 3-phosphate) by esterifying an acyl-group to the sn-2 position of the glycerol backbone. PA is then transferred to the inner mitochondrial membrane to continue cardiolipin synthesis. Fourth, magnesium-dependent phosphatidate cytidylyltransferase catalyzes the conversion of PA into CDP-diacylglycerol. Fifth, CDP-diacylglycerol--glycerol-3-phosphate 3-phosphatidyltransferase synthesizes phosphatidylglycerophosphate (PGP). Sixth, phosphatidylglycerophosphatase and protein-tyrosine phosphatase dephosphorylates PGP to form phosphatidylglycerol (PG). Last, cardiolipin synthase catalyzes the synthesis of cardiolipin by transferring a phosphatidyl group from a second CDP-diacylglycerol to PG. It requires a divalent metal cation cofactor.

## Proteins
Cardiolipin synthase (CMP-forming), mitochondrial (CLS, Q93YW7); Phosphatidate cytidylyltransferase 1 (CDS1, O04928); 1-acyl-sn-glycerol-3-phosphate acyltransferase 3 (LPAT3, Q9SYC8); Putative dual specificity protein phosphatase DSP8 (AT2G35680, Q9ZQP1); glycerol-3-phosphate acyltransferase 1 (GPAT1, Q9SHJ5); CDP-diacylglycerol--glycerol-3-phosphate 3-phosphatidyltransferase 1, chloroplastic (PGP1, O80952); Glycerol-3-phosphate dehydrogenase [NAD(+)] 1, chloroplastic (DHAPRD, Q9SCX9)

## Metabolites
CDP-DG(18:1(11Z)/20:1(11Z)); CDP-DG(18:1(9Z)/18:1(9Z)); CL(18:1(9Z)/18:1(9Z)/18:1(11Z)/20:1(11Z)); Coenzyme A; Cytidine monophosphate; Cytidine triphosphate; Dihydroxyacetone phosphate; Glycerol 3-phosphate; Hydrogen Ion; LPA(18:1(9Z)/0:0); NAD; NADH; Oleoyl-CoA; PA(18:1(9Z)/18:1(9Z)); PG(18:1(9Z)/18:1(9Z)); PGP(18:1(9Z)/18:1(9Z)); Phosphate; Pyrophosphate; Water

## Reactions and transport
1. NADH + Dihydroxyacetone phosphate + Hydrogen Ion => NAD + Glycerol 3-phosphate; enzyme: Glycerol-3-phosphate dehydrogenase [NAD(+)], chloroplastic (DHAPRD)
2. Oleoyl-CoA + Glycerol 3-phosphate => Coenzyme A + LPA(18:1(9Z)/0:0); enzyme: glycerol-3-phosphate acyltransferase 1 (GPAT1)
3. LPA(18:1(9Z)/0:0) + Oleoyl-CoA => Coenzyme A + PA(18:1(9Z)/18:1(9Z)); enzyme: 1-acyl-sn-glycerol-3-phosphate acyltransferase 3 (LPAT3)
4. Transport: PA(18:1(9Z)/18:1(9Z)) [Mitochondrial Outer Membrane] => PA(18:1(9Z)/18:1(9Z)) [Mitochondrial Inner Membrane]
5. Cytidine triphosphate + PA(18:1(9Z)/18:1(9Z)) => CDP-DG(18:1(9Z)/18:1(9Z)) + Pyrophosphate; enzyme: Phosphatidate cytidylyltransferase 1 (CDS1); EC 2.7.7.41
6. CDP-DG(18:1(9Z)/18:1(9Z)) + Glycerol 3-phosphate => Cytidine monophosphate + PGP(18:1(9Z)/18:1(9Z)); enzyme: CDP-diacylglycerol--glycerol-3-phosphate 3-phosphatidyltransferase 1, chloroplastic (PGP1); EC 2.7.8.5
7. Water + PGP(18:1(9Z)/18:1(9Z)) => PG(18:1(9Z)/18:1(9Z)) + Phosphate; enzyme: Putative dual specificity protein phosphatase DSP8 (AT2G35680)
8. PG(18:1(9Z)/18:1(9Z)) + CDP-DG(18:1(11Z)/20:1(11Z)) => Cytidine monophosphate + CL(18:1(9Z)/18:1(9Z)/18:1(11Z)/20:1(11Z)); enzyme: Cardiolipin synthase (CMP-forming), mitochondrial (CLS)

## Linked pathways
Glycolysis via Dihydroxyacetone phosphate

## References
PMID 22409430, PMID 22303259, PMID 9628582, PMID 27862469, PMID 14593172, PMID 12897259, PMID 11130712, PMID 14993207, PMID 9085581, PMID 12068104, PMID 10617197